Cysteine Metabolism in an organism or community that the file does not name
Subsystem of SRR9220508.asm1 (Gibbons-Lab/2021_microbiome_course_data), a genome-scale metabolic model of an organism or community that the file does not name. It holds 20 reactions and 38 genes.
The model file names no subsystems; reactions are grouped by the subsystem or pathway that their identifiers have in BiGG, VMH, KEGG or MetaCyc, so a group may be only a fragment of its pathway.

- 3-Sulfino-L-alanine + 2-Oxoglutarate + H+ <-> 3-Sulfinopyruvate + L-Glutamate in the cytosol. 3-sulfino-alanine transaminase (irreversible) (EC 2.6.1.1), encoded by k141_144_52 or k141_166_33 or k141_76_48. MetaNetX MNXR94980.
- Cys Gly + H2O -> L-Cysteine + Glycine in the cytosol. Alanyl aminopeptidase (cys-gly) (EC 3.4.11.1, 3.4.11.2, 3.4.11.23, 3.4.13.-, 3.4.13.18), encoded by k141_129_27 or k141_136_65 or k141_138_76 or k141_138_83 or k141_153_16 or k141_166_37 or (k141_129_27 and k141_129_338). Rhea 28783, 28784; KEGG R00899; MetaNetX MNXR95828.
- L-Cysteine + H2O -> Hydrogen sulfide + Ammonium + Pyruvate in the cytosol. Cysteine Desulfhydrase (EC 4.4.1.1, 4.4.1.28, 4.4.1.8), encoded by k141_125_8 or k141_132_48 or k141_142_8 or k141_65_284 or k141_79_72 or k141_80_116. Rhea 24931, 24932; KEGG R00782; MetaNetX MNXR96994.
- O-Acetyl-L-serine + Hydrogen sulfide -> Acetate + L-Cysteine + H+ in the cytosol. Cysteine synthase (EC 2.5.1.47, 2.5.1.65), encoded by k141_136_40 or k141_136_46. Rhea 14829, 14830; KEGG R00897; MetaNetX MNXR97007.
- L-Cysteine <-> L-Alanine + Sulfur in the cytosol. Cysteine desulfurase, encoded by k141_138_83. MetaNetX MNXR138195.
- 2-Oxoglutarate + L-Cysteine -> L-Glutamate + Mercaptopyruvate in the cytosol. Cysteine transaminase (EC 2.6.1.1, 2.6.1.3), encoded by k141_136_146 or k141_144_52 or k141_166_33 or k141_76_48. Rhea 17441, 17442; KEGG R00895, R00896; MetaNetX MNXR96990.
- Hydrogen cyanide + Mercaptopyruvate -> H+ + Pyruvate + Thiocyanate in the cytosol. 3-mercaptopyruvate sulfurtransferase (EC 2.8.1.2), encoded by k141_138_74 or k141_65_128. Rhea 21740, 21741; KEGG R03106; MetaNetX MNXR138585.
- O-Acetyl-L-serine + Hydrogen sulfide -> Acetate + L-Cysteine + H+ in the cytosol. Cysteine synthase (EC 2.5.1.47, 2.5.1.65), encoded by k141_136_46. Rhea 14829, 14830; KEGG R00897; MetaNetX MNXR97007.
- 3-Sulfino-L-alanine + 2-Oxoglutarate + H+ -> 3-Sulfinopyruvate + L-Glutamate in the cytosol. ASPA2, encoded by k141_136_146.
- D-Cysteine + H2O -> Hydrogen sulfide + Ammonium + Pyruvate in the cytosol. D-cysteine desulfhydrase (EC 4.4.1.15), encoded by k141_65_284. Rhea 11268, 11269; KEGG R01874; MetaNetX MNXR96992.
- ATP + GTP + H2O + Sulfate -> Adenosine 5'-phosphosulfate + GDP + Phosphate + Diphosphate in the cytosol. Sulfate adenyltransferase (EC 2.7.7.4), encoded by k141_80_418 and k141_80_419. MetaNetX MNXR104241.
- Adenosine 5'-phosphosulfate + ATP -> ADP + H+ + 3'-Phosphoadenylyl sulfate in the cytosol. Adenylyl-sulfate kinase (EC 2.7.1.25), encoded by k141_80_419 or k141_80_420 or (k141_80_418 and k141_80_419). Rhea 24152, 24153; KEGG R00509; MetaNetX MNXR95159.
- 3'-Phosphoadenylyl sulfate + Reduced thioredoxin -> 2 H+ + Adenosine 3',5'-bisphosphate + Sulfite + Oxidized thioredoxin in the cytosol. Phosphoadenylyl-sulfate reductase (thioredoxin) (EC 1.8.4.8), encoded by k141_104_17 or k141_123_6 or k141_62_7 or k141_80_407 or k141_86_23 or (k141_104_17 and k141_80_407) or (k141_123_6 and k141_80_407). KEGG R02021; MetaNetX MNXR102376.
- H2O + Adenosine 3',5'-bisphosphate -> AMP + Phosphate in the cytosol. 3',5'-bisphosphate nucleotidase (EC 3.1.3.7, 3.1.3.97), encoded by k141_145_12 or k141_80_426. Rhea 10040, 10041; KEGG R00188; MetaNetX MNXR96321.
- 5 H+ + 3 NADPH + Sulfite -> 3 H2O + Hydrogen sulfide + 3 NADP+ in the cytosol. Sulfite reductase (NADPH2) (EC 1.8.1.2), encoded by k141_80_405 or k141_80_406 or (k141_80_405 and k141_80_406). Rhea 13801, 13802; KEGG R00858; MetaNetX MNXR104650.
- Glutaredoxin (reduced) + 3'-Phosphoadenylyl sulfate -> Glutaredoxin (oxidized) + 2 H+ + Adenosine 3',5'-bisphosphate + Sulfite in the cytosol. Phosphoadenylyl-sulfate reductase (glutaredoxin) (EC 1.8.4.8), encoded by k141_107_38 or k141_108_83 or k141_65_27 or k141_80_407 or (k141_107_38 and k141_80_407) or (k141_108_83 and k141_80_407) or (k141_65_27 and k141_80_407) or (k141_80_407 and k141_90_37). MetaNetX MNXR102377.
- Acetyl-CoA + L-Serine <-> O-Acetyl-L-serine + CoA in the cytosol. Serine O-acetyltransferase (EC 2.3.1.30), encoded by k141_108_86. Rhea 24560, 24561; KEGG R00586; MetaNetX MNXR104275.
- O-Acetyl-L-serine + Reduced thioredoxin + Thiosulfate -> Acetate + L-Cysteine + H+ + Sulfite + Oxidized thioredoxin in the cytosol. Cysteine synthase  Thiosulfate (EC 2.5.1.47, 2.5.1.49, 4.2.99.8), encoded by k141_136_40 or k141_136_46. KEGG R04859; MetaNetX MNXR95636.
- O-Acetyl-L-serine + Thiosulfate -> Acetate + S-Sulfo-L-cysteine in the cytosol. O-acetyl-L-serine sulfhydrylase (EC 2.5.1.47), encoded by k141_136_40 or k141_136_46 or k141_79_72. Rhea 30891, 30892; KEGG R03132; MetaNetX MNXR95415.
- 2 Reduced glutathione + S-Sulfo-L-cysteine -> L-Cysteine + Oxidized glutathione + H+ + Sulfite in the cytosol. S-sulfo-L-cysteine sulfite lyase, no gene assigned. MetaNetX MNXR104299.

Genes: k141_144_52, k141_166_33, k141_76_48, k141_80_419, k141_80_420, k141_80_418, k141_136_40, k141_136_46, k141_129_27, k141_136_65, k141_138_76, k141_138_83, k141_153_16, k141_166_37, k141_129_338, k141_136_146, k141_145_12, k141_80_426, k141_65_284, k141_125_8, k141_132_48, k141_142_8, k141_79_72, k141_80_116, k141_138_74, k141_65_128, k141_104_17, k141_123_6, k141_62_7, k141_80_407, k141_86_23, k141_107_38, k141_108_83, k141_65_27, k141_90_37, k141_108_86, k141_80_405, k141_80_406